One subsystem of AraGEM3 (AsaLap/PlantGEMs), a genome-scale metabolic model of Arabidopsis thaliana: 14 reactions and 20 genes.

- GDP-mannose <-> GDP-L-galactose in the cytosol. GME (GDP-D-MANNOSE 3',5'-EPIMERASE), GDP-mannose 3,5-epimerase, NAD binding , catalytic (EC 5.1.3.18, 5.1.3.-), encoded by GME [AT5G28840].
- GDP-L-gulose <-> GDP-L-galactose in the cytosol. GME (GDP-D-MANNOSE 3',5'-EPIMERASE); GDP-mannose 3,5-epimerase/ NAD binding / catalytic (EC 5.1.3.18, 5.1.3.-), encoded by GME [AT5G28840].
- GDP-L-galactose + Orthophosphate_c -> L-Galactose 1-phosphate + GDP in the cytosol. VTC2 (VITAMIN C DEFECTIVE 2)  [SP:Q8RWE8_ARATH], encoded by VTC2 [AT4G26850].
- L-Galactose 1-phosphate + H2O_c -> L-Galactose + Orthophosphate_c in the cytosol. VTC4; 3'(2'),5'-bisphosphate nucleotidase/ L-galactose-1-phosphate phosphatase/ inositol or phosphatidylinositol phosphatase (EC 3.1.3.25, 3.1.3.-), encoded by VTC4 [AT3G02870].
- L-Galactose + NAD+ -> L-Galactono-1,4-lactone + NADH + H+_c in the cytosol. L-galactose dehydrogenase (L-GalDH) (EC 1.1.1.122), encoded by AT4G33670.
- NAD+ + 2 Ascorbate_c <-> NADH + 2 Monodehydroascorbate_c + H+_c in the cytosol. monodehydroascorbate reductase, putative (mitochondrial) (EC 1.6.5.4), encoded by MDHAR [AT3G09940] or MDAR4 [AT3G27820] or MDAR1 [AT3G52880] or ATMDAR2 [AT5G03630].
- D-Glucuronolactone + NAD+ + 2 H2O_c <-> D-Glucarate + NADH + H+_c in the cytosol. aldehyde dehydrogenase, mitochondrial (ALDH3) (EC 1.2.1.3), encoded by ALDH2B7 [AT1G23800] or ALDH7B4 [AT1G54100] or ALDH2B4 [AT3G48000] or ALDH3I1 [AT4G34240].
- L-Galactono-1,4-lactone + 2 Ferricytochrome c -> Ascorbate_c + 2 Ferrocytochrome c in the cytosol. L-galactono-1,4-lactone dehydrogenase, putative (EC 1.3.2.3), encoded by GLDH [AT3G47930].
- Oxygen_c + 2 Ascorbate_c -> 2 L-Dehydroascorbate_c + 2 H2O_c in the cytosol. multi-copper oxidase type I family protein (EC 1.10.3.3), encoded by sks12 [AT1G55570] or AT5G21100.
- (4R,5S)-4,5,6-Trihydroxy-2,3-dioxohexanoate + H2O_c <-> L-Xylonate + CO2_c in the cytosol. 2,3-biphosphoglycerate-independent phosphoglycerate mutase family protein / phosphoglyceromutase family protein (EC 4.1.1.-), encoded by AT4G09520.
- (4R,5S)-4,5,6-Trihydroxy-2,3-dioxohexanoate + H2O_c <-> L-Lyxonate + CO2_c in the cytosol. 2,3-biphosphoglycerate-independent phosphoglycerate mutase family protein / phosphoglyceromutase family protein (EC 4.1.1.-), encoded by AT4G09520.
- Ascorbate_c + 2 Ferricytochrome c -> L-Dehydroascorbate_c + 2 Ferrocytochrome c + 2 H+_c in the cytosol. ATGLDH (L-GALACTONO-1,4-LACTONE DEHYDOROGENASE); FAD binding / catalytic/ oxidoreductase (EC 1.3.2.3), encoded by GLDH [AT3G47930].
- myo-Inositol + Oxygen_c -> D-Glucuronate + H2O_c in the cytosol. MIOX1 (MYO-INISITOL OXYGENASE), oxidoreductase (EC 1.13.99.1), encoded by MIOX1 [AT1G14520] or MIOX2 [AT2G19800] or MIOX4 [AT4G26260] or MIOX5 [AT5G56640].
- GDP-mannose <-> GDP-L-gulose in the cytosol. GME (GDP-D-MANNOSE 3',5'-EPIMERASE); GDP-mannose 3,5-epimerase/ NAD binding / catalytic (EC 5.1.3.18, 5.1.3.-), encoded by GME [AT5G28840].

Genes: sks12, AT5G21100, MDHAR, MDAR4, MDAR1, ATMDAR2, GLDH, ALDH2B7, ALDH7B4, ALDH2B4, ALDH3I1, AT4G09520, GME, MIOX1, MIOX2, MIOX4, MIOX5, VTC4, AT4G33670, VTC2

Subsystem: Ascorbate and aldarate metabolism